Lactobacillus taiwanensis strain 107q (Tjmoutinho/Lactobacillus): Sphingolipid metabolism
Organism: Lactobacillus taiwanensis
3 reactions and 2 genes.
The model file names no subsystems; reactions are grouped by the subsystem or pathway that their identifiers have in BiGG, VMH, KEGG or MetaCyc, so a group may be only a fragment of its pathway.

1. beta-D-Galactosyl-1,4-beta-D-glucosylceramide galactohydrolase (rxn11567_c), EC 3.2.1.23
   H2O + LacCer <-> Galactose + Glucocerebroside  (cytosol)
   Genes: 508451_._22_._peg_._949

2. beta-D-Galactosyl-1,4-beta-D-glucosylceramide galactohydrolase (rxn02409_c), EC 3.2.1.23
   H2O + LacCer <-> beta D-Galactose + Glucocerebroside  (cytosol)
   Genes: 508451_._22_._peg_._949

3. Sphingomyelin cholinephosphohydrolase (rxn01844_c), EC 3.1.4.12
   H2O + Sphingomyelin <-> H+ + Ceramide + Phosphocholine  (cytosol)
   Genes: 508451_._22_._peg_._1245

Genes: 508451_._22_._peg_._949, 508451_._22_._peg_._1245